Biosynthesis of secondary metabolites - Scylla paramamosain (green mud crab) (part 2 of 2)
KEGG pathway sprm01110
Organism: Scylla paramamosain (green mud crab) (Eukaryotes > Animals > other Arthropods > Crustaceans)
The steps and any description are KEGG's general ones. This genome's genes are matched to them by orthology.
Only part of this genome's gene assignments is listed here.

[Further reactions]
sn-Glycerol 3-phosphate <=> Glycerone phosphate. sn-Glycerol 3-phosphate + NAD+ <=> Glycerone phosphate + NADH + H+ (R00842, EC 1.1.1.8). Catalysed by glycerol-3-phosphate dehydrogenase (NAD+): Gpdh1 (135114945).
sn-Glycerol 3-phosphate <=> Glycerone phosphate. sn-Glycerol 3-phosphate + FAD <=> Glycerone phosphate + FADH2 (R00848, EC 1.1.5.3). Catalysed by glycerol-3-phosphate dehydrogenase: Gpo1 (135099770).
sn-Glycerol 3-phosphate <=> 1-Acyl-sn-glycerol 3-phosphate. sn-Glycerol 3-phosphate + Acyl-CoA <=> 1-Acyl-sn-glycerol 3-phosphate + CoA (R00851, EC 2.3.1.15). Catalysed by glycerol-3-phosphate O-acyltransferase 1/2: mino (135104085).
3,4-Dihydroxy-5-polyprenylbenzoate <=> 3-Methoxy-4-hydroxy-5-polyprenylbenzoate. 3,4-Dihydroxy-5-polyprenylbenzoate + S-Adenosyl-L-methionine <=> 3-Methoxy-4-hydroxy-5-polyprenylbenzoate + S-Adenosyl-L-homocysteine (R08771, EC 2.1.1.114). Catalysed by polyprenyldihydroxybenzoate methyltransferase / 3-demethylubiquinol 3-O-methyltransferase: 135103775.
3-Methoxy-4-hydroxy-5-polyprenylbenzoate <=> 2-Polyprenyl-6-methoxyphenol. 3-Methoxy-4-hydroxy-5-polyprenylbenzoate <=> 2-Polyprenyl-6-methoxyphenol + CO2 (R08772, EC 4.1.1.130). Catalysed by 4-hydroxy-3-methoxy-5-polyprenylbenzoate decarboxylase: Coq4 (135093633).
2-Polyprenyl-3-methyl-5-hydroxy-6-methoxy-1,4-benzoquinone <=> Ubiquinone. 2-Polyprenyl-3-methyl-5-hydroxy-6-methoxy-1,4-benzoquinone + S-Adenosyl-L-methionine <=> Ubiquinone + S-Adenosyl-L-homocysteine (R08781, EC 2.1.1.64). Catalysed by polyprenyldihydroxybenzoate methyltransferase / 3-demethylubiquinol 3-O-methyltransferase: 135103775.
2-Polyprenyl-3-methyl-6-methoxy-1,4-benzoquinone <=> 2-Polyprenyl-3-methyl-5-hydroxy-6-methoxy-1,4-benzoquinone. 2-Polyprenyl-3-methyl-6-methoxy-1,4-benzoquinone + NADH + Oxygen <=> 2-Polyprenyl-3-methyl-5-hydroxy-6-methoxy-1,4-benzoquinone + NAD+ + H2O (R13408, EC 1.14.13.253). Catalysed by 3-demethoxyubiquinone 3-hydroxylase (NADH): Coq7 (135091882).
D-Fructose 6-phosphate <=> D-Fructose 1,6-bisphosphate. ATP + D-Fructose 6-phosphate <=> ADP + D-Fructose 1,6-bisphosphate (R00756, EC 2.7.1.11). Catalysed by 6-phosphofructokinase 1: Pfk (135093273).
D-Glyceraldehyde 3-phosphate <=> 3-Phospho-D-glyceroyl phosphate. D-Glyceraldehyde 3-phosphate + Orthophosphate + NAD+ <=> 3-Phospho-D-glyceroyl phosphate + NADH + H+ (R01061, EC 1.2.1.12). Catalysed by glyceraldehyde 3-phosphate dehydrogenase (phosphorylating): 135101638.
D-Glyceraldehyde 3-phosphate + D-Fructose 6-phosphate <=> D-Erythrose 4-phosphate + D-Xylulose 5-phosphate. D-Fructose 6-phosphate + D-Glyceraldehyde 3-phosphate <=> D-Erythrose 4-phosphate + D-Xylulose 5-phosphate (R01067, EC 2.2.1.1). Catalysed by transketolase: 135110442.
D-Glyceraldehyde 3-phosphate + Sedoheptulose 7-phosphate <=> D-Xylulose 5-phosphate + D-Ribose 5-phosphate. Sedoheptulose 7-phosphate + D-Glyceraldehyde 3-phosphate <=> D-Ribose 5-phosphate + D-Xylulose 5-phosphate (R01641, EC 2.2.1.1). Catalysed by transketolase: 135110442.
D-Ribose 5-phosphate <=> 5-Phospho-alpha-D-ribose 1-diphosphate. ATP + D-Ribose 5-phosphate <=> AMP + 5-Phospho-alpha-D-ribose 1-diphosphate (R01049, EC 2.7.6.1). Catalysed by ribose-phosphate pyrophosphokinase: Prps (135101218).
D-Ribose 5-phosphate <=> D-Ribulose 5-phosphate (R01056, EC 5.3.1.6). Catalysed by ribose 5-phosphate isomerase A: Rpi (135111099).
D-Glyceraldehyde 3-phosphate + Sedoheptulose 7-phosphate <=> D-Erythrose 4-phosphate + D-Fructose 6-phosphate. Sedoheptulose 7-phosphate + D-Glyceraldehyde 3-phosphate <=> D-Erythrose 4-phosphate + D-Fructose 6-phosphate (R08575, EC 2.2.1.2). Catalysed by transaldolase: Taldo (135102848).
D-Fructose 6-phosphate <=> D-Fructose 1,6-bisphosphate. D-Fructose 1,6-bisphosphate + H2O <=> D-Fructose 6-phosphate + Orthophosphate (R00762, EC 3.1.3.11). Catalysed by fructose-1,6-bisphosphatase I: fbp (135090855).
2-Oxoadipate <=> Glutaryl-CoA. 2-Oxoadipate + CoA + NAD+ <=> Glutaryl-CoA + CO2 + NADH + H+ (R01933, EC 1.2.1.-). Catalysed by dihydrolipoyl dehydrogenase: 135107410; 2-oxoglutarate dehydrogenase E2 component (dihydrolipoamide succinyltransferase): 135106572; 2-oxoadipate dehydrogenase E1 component: 135104273.
Glutaryl-CoA <=> Crotonoyl-CoA. Glutaryl-CoA + Electron-transferring flavoprotein <=> Crotonoyl-CoA + Reduced electron-transferring flavoprotein + CO2 (R02488, EC 1.3.8.6). Catalysed by glutaryl-CoA dehydrogenase: 135104526.
L-2-Aminoadipate 6-semialdehyde <=> N6-(L-1,3-Dicarboxypropyl)-L-lysine. N6-(L-1,3-Dicarboxypropyl)-L-lysine + NAD+ + H2O <=> L-Glutamate + L-2-Aminoadipate 6-semialdehyde + NADH + H+ (R02313, EC 1.5.1.9). Catalysed by alpha-aminoadipic semialdehyde synthase: LKRSDH (135096589).
N6-(L-1,3-Dicarboxypropyl)-L-lysine <=> L-Lysine. N6-(L-1,3-Dicarboxypropyl)-L-lysine + NADP+ + H2O <=> L-Lysine + 2-Oxoglutarate + NADPH + H+ (R00716, EC 1.5.1.8). Catalysed by alpha-aminoadipic semialdehyde synthase: LKRSDH.
L-2-Aminoadipate <=> L-2-Aminoadipate 6-semialdehyde. L-2-Aminoadipate 6-semialdehyde + NAD+ + H2O <=> L-2-Aminoadipate + NADH + H+ (R03102, EC 1.2.1.31). Catalysed by aldehyde dehydrogenase family 7 member A1: Aldh7A1.
L-2-Aminoadipate <=> L-2-Aminoadipate 6-semialdehyde. L-2-Aminoadipate 6-semialdehyde + NADP+ + H2O <=> L-2-Aminoadipate + NADPH + H+ (R03103, EC 1.2.1.31). Catalysed by aldehyde dehydrogenase family 7 member A1: Aldh7A1.
Cephalosporin C <=> (7R)-7-(5-Carboxy-5-oxopentanoyl)aminocephalosporinate. Cephalosporin C + H2O + Oxygen <=> (7R)-7-(5-Carboxy-5-oxopentanoyl)aminocephalosporinate + Ammonia + Hydrogen peroxide (R07400, EC 1.4.3.3). Catalysed by D-amino-acid oxidase: Daao2 (135112315).
S-Adenosyl-L-methionine <=> S-Adenosylmethioninamine. S-Adenosyl-L-methionine + H+ <=> S-Adenosylmethioninamine + CO2 (R00178, EC 4.1.1.50). Catalysed by S-adenosylmethionine decarboxylase: SamDC (135107011).
L-Arginine <=> Urea + L-Ornithine. L-Arginine + H2O <=> L-Ornithine + Urea (R00551, EC 3.5.3.1). Catalysed by arginase: 135115349.
Propanoyl-CoA <=> (S)-Methylmalonyl-CoA. ATP + Propanoyl-CoA + HCO3- <=> ADP + Orthophosphate + (S)-Methylmalonyl-CoA (R01859, EC 6.4.1.3). Catalysed by propionyl-CoA carboxylase alpha subunit: 135111094; propionyl-CoA carboxylase beta subunit: 135105623.
(S)-Malate <=> Fumarate. (S)-Malate <=> Fumarate + H2O (R01082, EC 4.2.1.2). Catalysed by fumarate hydratase, class II: 135093372.
D-Glucose 1-phosphate <=> alpha-D-Glucose 6-phosphate (R00959, EC 5.4.2.2). Catalysed by phosphoglucomutase: Pgm1 (135106624).
alpha-D-Glucose 6-phosphate <=> beta-D-Glucose 6-phosphate (R02739, EC 5.3.1.9). Catalysed by glucose-6-phosphate isomerase: Pgi (135089781).
beta-D-Glucose 6-phosphate <=> D-Glucono-1,5-lactone 6-phosphate. beta-D-Glucose 6-phosphate + NADP+ <=> D-Glucono-1,5-lactone 6-phosphate + NADPH + H+ (R02736, EC 1.1.1.363, 1.1.1.49). Catalysed by glucose-6-phosphate 1-dehydrogenase: Zw (135092336).
D-Glucono-1,5-lactone 6-phosphate <=> 6-Phospho-D-gluconate. D-Glucono-1,5-lactone 6-phosphate + H2O <=> 6-Phospho-D-gluconate (R02035, EC 3.1.1.31). Catalysed by 6-phosphogluconolactonase: 135090292.
6-Phospho-D-gluconate <=> D-Ribulose 5-phosphate. 6-Phospho-D-gluconate + NADP+ <=> D-Ribulose 5-phosphate + CO2 + NADPH + H+ (R01528, EC 1.1.1.44). Catalysed by 6-phosphogluconate dehydrogenase: Pgd (135104859).
6-Phospho-D-gluconate <=> D-Ribulose 5-phosphate. 6-Phospho-D-gluconate + NAD+ <=> D-Ribulose 5-phosphate + CO2 + NADH + H+ (R10221, EC 1.1.1.343). Catalysed by 6-phosphogluconate dehydrogenase: Pgd.
beta-D-Glucose 6-phosphate <=> D-Glucono-1,5-lactone 6-phosphate. beta-D-Glucose 6-phosphate + NAD+ <=> D-Glucono-1,5-lactone 6-phosphate + NADH + H+ (R10907, EC 1.1.1.363). Catalysed by glucose-6-phosphate 1-dehydrogenase: Zw.
alpha-D-Glucose 6-phosphate <=> beta-D-Fructose 6-phosphate (R02740, EC 5.3.1.9). Catalysed by glucose-6-phosphate isomerase: Pgi.
alpha-D-Glucose 6-phosphate <=> D-Fructose 6-phosphate (R13199, EC 5.3.1.9). Catalysed by glucose-6-phosphate isomerase: Pgi.
D-Glucose 1-phosphate <=> D-Glucose 6-phosphate (R08639, EC 5.4.2.2). Catalysed by phosphoglucomutase: Pgm1.
D-Glucose 6-phosphate <=> D-Glucose. ATP + D-Glucose <=> ADP + D-Glucose 6-phosphate (R00299, EC 2.7.1.1). Catalysed by hexokinase: 135101160.
D-Glucono-1,5-lactone <=> D-Gluconic acid. D-Glucono-1,5-lactone + H2O <=> D-Gluconic acid (R01519, EC 3.1.1.17). Catalysed by gluconolactonase: 135095932.
D-Glucose 6-phosphate <=> D-Fructose 6-phosphate (R00771, EC 5.3.1.9). Catalysed by glucose-6-phosphate isomerase: Pgi.
D-Glucose 6-phosphate <=> 1D-myo-Inositol 3-phosphate (R07324, EC 5.5.1.4). Catalysed by myo-inositol-1-phosphate synthase: Inos (135094804).
1D-myo-Inositol 3-phosphate <=> myo-Inositol. 1D-myo-Inositol 3-phosphate + H2O <=> myo-Inositol + Orthophosphate (R01187, EC 3.1.3.25). Catalysed by myo-inositol-1(or 4)-monophosphatase: 135095998.
myo-Inositol <=> 2,4,6/3,5-Pentahydroxycyclohexanone. myo-Inositol + NAD+ <=> 2,4,6/3,5-Pentahydroxycyclohexanone + NADH + H+ (R01183, EC 1.1.1.18). Catalysed by myo-inositol 2-dehydrogenase / D-chiro-inositol 1-dehydrogenase: 135098940.
Starch <=> D-Glucose 1-phosphate. Starch + Orthophosphate <=> Amylose + D-Glucose 1-phosphate (R02111, EC 2.4.1.1). Catalysed by glycogen phosphorylase: 135091302; glycogen debranching enzyme: 135115054.
Starch <=> Maltose + Dextrin. Starch <=> Dextrin + Maltose (R02112, EC 3.2.1.1). Catalysed by alpha-amylase: 135090459, 135114619.
Maltodextrin <=> Maltose. Maltodextrin + H2O <=> Maltose (R11262, EC 3.2.1.1). Catalysed by alpha-amylase: 135090459, 135114619.
Succinate <=> Succinyl-CoA. GTP + Succinate + CoA <=> GDP + Orthophosphate + Succinyl-CoA (R00432, EC 6.2.1.4). Catalysed by succinyl-CoA synthetase alpha subunit: Scsalpha1 (135114438).
Succinate <=> Succinyl-CoA. ITP + Succinate + CoA <=> IDP + Orthophosphate + Succinyl-CoA (R00727, EC 6.2.1.4). Catalysed by succinyl-CoA synthetase alpha subunit: Scsalpha1.
Succinate <=> Fumarate. Quinone + Succinate <=> Hydroquinone + Fumarate (R02164, EC 1.3.5.1). Catalysed by succinate dehydrogenase (ubiquinone) iron-sulfur subunit: SdhB (135093990); succinate dehydrogenase (ubiquinone) cytochrome b560 subunit: SdhC (135106324); succinate dehydrogenase (ubiquinone) membrane anchor subunit: SdhD (135113119).
L-Threonine <=> 2-Oxobutanoate. L-Threonine <=> 2-Oxobutanoate + Ammonia (R00996, EC 4.3.1.19). Catalysed by L-serine/L-threonine ammonia-lyase: 135100430.
Aminofructose 6-phosphate <=> Iminoerythrose 4-phosphate. Aminofructose 6-phosphate + D-Ribose 5-phosphate <=> Iminoerythrose 4-phosphate + Sedoheptulose 7-phosphate (R06590, EC 2.2.1.1). Catalysed by transketolase: 135110442.
AMP <=> ADP. ADP + H2O <=> AMP + Orthophosphate (R00122, EC 3.6.1.5). Catalysed by apyrase: 135098358.
AMP <=> ADP. ATP + AMP <=> 2 ADP (R00127, EC 2.7.4.3). Catalysed by adenylate kinase: Ak6 (135111010).
IMP <=> 1-(5'-Phosphoribosyl)-5-formamido-4-imidazolecarboxamide. IMP + H2O <=> 1-(5'-Phosphoribosyl)-5-formamido-4-imidazolecarboxamide (R01127, EC 3.5.4.10). Catalysed by phosphoribosylaminoimidazolecarboxamide formyltransferase / IMP cyclohydrolase: 135093762.
Xanthosine 5'-phosphate <=> Xanthine. Xanthosine 5'-phosphate + Diphosphate <=> Xanthine + 5-Phospho-alpha-D-ribose 1-diphosphate (R02142, EC 2.4.2.8). Catalysed by hypoxanthine phosphoribosyltransferase: 135113636.
Xanthosine 5'-phosphate <=> Xanthosine. Xanthosine 5'-phosphate + H2O <=> Xanthosine + Orthophosphate (R02719, EC 3.1.3.5). Catalysed by 5'-nucleotidase: 135104302.
AMP <=> ADP. Nucleoside triphosphate + AMP <=> NDP + ADP (R00333, EC 2.7.4.10). Catalysed by nucleoside-triphosphate--adenylate kinase: Ak3 (135090902).
N-Acetylornithine <=> L-Ornithine. N-Acetylornithine + H2O <=> Acetate + L-Ornithine (R00669, EC 3.5.1.14). Catalysed by aminoacylase: 135094398.
(S)-Lactate <=> Pyruvate. (S)-Lactate + NAD+ <=> Pyruvate + NADH + H+ (R00703, EC 1.1.1.27). Catalysed by L-lactate dehydrogenase: 135093176.
Ethanol <=> Acetaldehyde. Ethanol + NAD+ <=> Acetaldehyde + NADH + H+ (R00754, EC 1.1.1.1). Catalysed by S-(hydroxymethyl)glutathione dehydrogenase / alcohol dehydrogenase: Fdh (135114872).
5-Phosphoribosylamine <=> 5-Phospho-alpha-D-ribose 1-diphosphate. 5-Phosphoribosylamine + Diphosphate + L-Glutamate <=> L-Glutamine + 5-Phospho-alpha-D-ribose 1-diphosphate + H2O (R01072, EC 2.4.2.14). Catalysed by amidophosphoribosyltransferase: 135105724.
L-Leucine <=> 4-Methyl-2-oxopentanoate. L-Leucine + 2-Oxoglutarate <=> 4-Methyl-2-oxopentanoate + L-Glutamate (R01090, EC 2.6.1.42). Catalysed by branched-chain amino acid aminotransferase: Bcat.
Butanoyl-CoA <=> Crotonoyl-CoA. Butanoyl-CoA + FAD <=> FADH2 + Crotonoyl-CoA (R01175, EC 1.3.8.1, 1.3.8.7). Catalysed by butyryl-CoA dehydrogenase: Arc42 (135090549); acyl-CoA dehydrogenase: Mcad (135089076); short-chain 2-methylacyl-CoA dehydrogenase: 135089754.
alpha-D-Glucose <=> beta-D-Glucose (R01602, EC 5.1.3.3). Catalysed by aldose 1-epimerase: 135111389.
beta-D-Glucose <=> beta-D-Glucose 6-phosphate. ATP + beta-D-Glucose <=> ADP + beta-D-Glucose 6-phosphate (R01600, EC 2.7.1.1). Catalysed by hexokinase: 135101160.
beta-D-Glucose <=> beta-D-Glucose 6-phosphate. beta-D-Glucose + ADP <=> beta-D-Glucose 6-phosphate + AMP (R09086, EC 2.7.1.147). Catalysed by ADP-dependent glucokinase: 135095712.
alpha-D-Glucose <=> alpha-D-Glucose 6-phosphate. ATP + alpha-D-Glucose <=> ADP + alpha-D-Glucose 6-phosphate (R01786, EC 2.7.1.1). Catalysed by hexokinase: 135101160.
(S)-3-Hydroxybutanoyl-CoA <=> Acetoacetyl-CoA. (S)-3-Hydroxybutanoyl-CoA + NAD+ <=> Acetoacetyl-CoA + NADH + H+ (R01975, EC 1.1.1.35). Catalysed by 3-hydroxyacyl-CoA dehydrogenase: 135090551.
2-Hexaprenyl-3-methyl-5-hydroxy-6-methoxy-1,4-benzoquinone <=> Ubiquinone-6. 2-Hexaprenyl-3-methyl-5-hydroxy-6-methoxy-1,4-benzoquinone + S-Adenosyl-L-methionine <=> Ubiquinone-6 + S-Adenosyl-L-homocysteine (R02175, EC 2.1.1.64). Catalysed by polyprenyldihydroxybenzoate methyltransferase / 3-demethylubiquinol 3-O-methyltransferase: 135103775.
Bilirubin <=> Bilirubin beta-diglucuronide. 2 UDP-glucuronate + Bilirubin <=> 2 UDP + Bilirubin beta-diglucuronide (R02389, EC 2.4.1.17). Catalysed by glucuronosyltransferase: 135089171, 135089200, 135089203, 135089207, 135089283, 135106092.
Bilirubin beta-diglucuronide <=> D-Urobilinogen. Bilirubin beta-diglucuronide + 2 H2O + 3 Reduced acceptor <=> D-Urobilinogen + 2 D-Glucuronate + 3 Acceptor (R04979, EC 3.2.1.31). Catalysed by beta-glucuronidase: 135093034.
Long-chain acyl-CoA <=> Long-chain fatty acid. Long-chain acyl-CoA + H2O <=> Long-chain fatty acid + CoA (R09450, EC 3.1.2.2). Catalysed by acyl-coenzyme A thioesterase 1/2/4: 135102706.
(S)-3-Hydroxybutanoyl-CoA <=> Crotonoyl-CoA. (S)-3-Hydroxybutanoyl-CoA <=> Crotonoyl-CoA + H2O (R03026, EC 4.2.1.17). Catalysed by enoyl-CoA hydratase: Echs1 (135103459); enoyl-CoA hydratase / long-chain 3-hydroxyacyl-CoA dehydrogenase: Mtpalpha (135096295).
(S)-2-Methylbutanoyl-CoA <=> 2-Methylbut-2-enoyl-CoA. (S)-2-Methylbutanoyl-CoA + Acceptor <=> 2-Methylbut-2-enoyl-CoA + Reduced acceptor (R03172, EC 1.3.8.1, 1.3.8.5, 1.3.8.7). Catalysed by butyryl-CoA dehydrogenase: Arc42; acyl-CoA dehydrogenase: Mcad; short-chain 2-methylacyl-CoA dehydrogenase: 135089754.
Links (S)-2-Methylbutanoyl-CoA and CoA. (S)-2-Methylbutanoyl-CoA + Enzyme N6-(dihydrolipoyl)lysine <=> CoA + [Dihydrolipoyllysine-residue (2-methylpropanoyl)transferase] S-(2-methylbutanoyl)dihydrolipoyllysine (R03174, EC 2.3.1.168). Catalysed by 2-oxoisovalerate dehydrogenase E2 component (dihydrolipoyl transacylase): Dbct (135093838).
5-Phosphoribosylamine <=> 5'-Phosphoribosylglycinamide. ATP + 5-Phosphoribosylamine + Glycine <=> ADP + Orthophosphate + 5'-Phosphoribosylglycinamide (R04144, EC 6.3.4.13). Catalysed by phosphoribosylamine--glycine ligase / phosphoribosylglycinamide formyltransferase / phosphoribosylformylglycinamidine cyclo-ligase: Gart (135092078).
5'-Phosphoribosylglycinamide <=> 5'-Phosphoribosyl-N-formylglycinamide. 10-Formyltetrahydrofolate + 5'-Phosphoribosylglycinamide <=> Tetrahydrofolate + 5'-Phosphoribosyl-N-formylglycinamide (R04325, EC 2.1.2.2). Catalysed by phosphoribosylamine--glycine ligase / phosphoribosylglycinamide formyltransferase / phosphoribosylformylglycinamidine cyclo-ligase: Gart.
5'-Phosphoribosyl-N-formylglycinamide <=> 2-(Formamido)-N1-(5'-phosphoribosyl)acetamidine. ATP + 5'-Phosphoribosyl-N-formylglycinamide + L-Glutamine + H2O <=> ADP + Orthophosphate + 2-(Formamido)-N1-(5'-phosphoribosyl)acetamidine + L-Glutamate (R04463, EC 6.3.5.3). Catalysed by phosphoribosylformylglycinamidine synthase: Pfas (135112603).
2-(Formamido)-N1-(5'-phosphoribosyl)acetamidine <=> Aminoimidazole ribotide. ATP + 2-(Formamido)-N1-(5'-phosphoribosyl)acetamidine <=> ADP + Orthophosphate + Aminoimidazole ribotide (R04208, EC 6.3.3.1). Catalysed by phosphoribosylamine--glycine ligase / phosphoribosylglycinamide formyltransferase / phosphoribosylformylglycinamidine cyclo-ligase: Gart.
1-(5-Phospho-D-ribosyl)-5-amino-4-imidazolecarboxylate <=> Aminoimidazole ribotide. 1-(5-Phospho-D-ribosyl)-5-amino-4-imidazolecarboxylate <=> Aminoimidazole ribotide + CO2 (R04209, EC 4.1.1.21). Catalysed by phosphoribosylaminoimidazole carboxylase / phosphoribosylaminoimidazole-succinocarboxamide synthase: Paics (135105726).
1-(5-Phospho-D-ribosyl)-5-amino-4-imidazolecarboxylate <=> 1-(5'-Phosphoribosyl)-5-amino-4-(N-succinocarboxamide)-imidazole. ATP + 1-(5-Phospho-D-ribosyl)-5-amino-4-imidazolecarboxylate + L-Aspartate <=> ADP + Orthophosphate + 1-(5'-Phosphoribosyl)-5-amino-4-(N-succinocarboxamide)-imidazole (R04591, EC 6.3.2.6). Catalysed by phosphoribosylaminoimidazole carboxylase / phosphoribosylaminoimidazole-succinocarboxamide synthase: Paics.
1-(5'-Phosphoribosyl)-5-amino-4-(N-succinocarboxamide)-imidazole <=> 1-(5'-Phosphoribosyl)-5-amino-4-imidazolecarboxamide. 1-(5'-Phosphoribosyl)-5-amino-4-(N-succinocarboxamide)-imidazole <=> Fumarate + 1-(5'-Phosphoribosyl)-5-amino-4-imidazolecarboxamide (R04559, EC 4.3.2.2). Catalysed by adenylosuccinate lyase: Adsl (135104048).
1-(5'-Phosphoribosyl)-5-amino-4-imidazolecarboxamide <=> 1-(5'-Phosphoribosyl)-5-formamido-4-imidazolecarboxamide. 10-Formyltetrahydrofolate + 1-(5'-Phosphoribosyl)-5-amino-4-imidazolecarboxamide <=> Tetrahydrofolate + 1-(5'-Phosphoribosyl)-5-formamido-4-imidazolecarboxamide (R04560, EC 2.1.2.3). Catalysed by phosphoribosylaminoimidazolecarboxamide formyltransferase / IMP cyclohydrolase: 135093762.
(2S,3S)-3-Hydroxy-2-methylbutanoyl-CoA <=> 2-Methylacetoacetyl-CoA. (2S,3S)-3-Hydroxy-2-methylbutanoyl-CoA + NAD+ <=> 2-Methylacetoacetyl-CoA + NADH + H+ (R04203, EC 1.1.1.178, 1.1.1.35). Catalysed by 3-hydroxyacyl-CoA dehydrogenase: 135090551; 3-hydroxyacyl-CoA dehydrogenase / 3-hydroxy-2-methylbutyryl-CoA dehydrogenase: scu (135096192).
(2S,3S)-3-Hydroxy-2-methylbutanoyl-CoA <=> 2-Methylbut-2-enoyl-CoA. (2S,3S)-3-Hydroxy-2-methylbutanoyl-CoA <=> 2-Methylbut-2-enoyl-CoA + H2O (R04204, EC 4.2.1.17). Catalysed by enoyl-CoA hydratase: Echs1; enoyl-CoA hydratase / long-chain 3-hydroxyacyl-CoA dehydrogenase: Mtpalpha.
Chlorophyllide <=> Chlorophyll a. Chlorophyll a + H2O <=> Chlorophyllide + Phytol (R05618, EC 3.1.1.14). Catalysed by chlorophyllase: 135095879.
Chlorophyllide b <=> Chlorophyll b. Chlorophyll b + H2O <=> Chlorophyllide b + Phytol (R09068, EC 3.1.1.14). Catalysed by chlorophyllase: 135095879.
Lathosterol <=> 7-Dehydrocholesterol. Lathosterol + 2 Ferrocytochrome b5 + Oxygen + 2 H+ <=> 7-Dehydrocholesterol + 2 Ferricytochrome b5 + 2 H2O (R07215, EC 1.14.19.20). Catalysed by Delta7-sterol 5-desaturase: 135116457.
1,7-Dimethylxanthine <=> 1,7-Dimethyluric acid. 1,7-Dimethylxanthine + Oxygen + H2O <=> 1,7-Dimethyluric acid + Hydrogen peroxide (R07977, EC 1.17.3.2). Catalysed by xanthine dehydrogenase/oxidase: 135090279.
alpha-D-Glucose <=> alpha-D-Glucose 6-phosphate. alpha-D-Glucose + ADP <=> alpha-D-Glucose 6-phosphate + AMP (R09085, EC 2.7.1.147). Catalysed by ADP-dependent glucokinase: 135095712.
Very-long-chain (3R)-3-hydroxyacyl-CoA <=> Very-long-chain 3-oxoacyl-CoA. Very-long-chain (3R)-3-hydroxyacyl-CoA + NADP+ <=> Very-long-chain 3-oxoacyl-CoA + NADPH + H+ (R10826, EC 1.1.1.330). Catalysed by 17beta-estradiol 17-dehydrogenase / very-long-chain 3-oxoacyl-CoA reductase: spidey (135097787).
Very-long-chain (3R)-3-hydroxyacyl-CoA <=> Very-long-chain trans-2,3-dehydroacyl-CoA. Very-long-chain (3R)-3-hydroxyacyl-CoA <=> Very-long-chain trans-2,3-dehydroacyl-CoA + H2O (R10827, EC 4.2.1.134). Catalysed by very-long-chain (3R)-3-hydroxyacyl-CoA dehydratase: Hacd1 (135093297).
Very-long-chain trans-2,3-dehydroacyl-CoA <=> Very-long-chain acyl-CoA. Very-long-chain acyl-CoA + NADP+ <=> Very-long-chain trans-2,3-dehydroacyl-CoA + NADPH + H+ (R10828, EC 1.3.1.93). Catalysed by very-long-chain enoyl-CoA reductase: Sc2 (135099111).
D-Fructose <=> D-Fructose 6-phosphate. ATP + D-Fructose <=> ADP + D-Fructose 6-phosphate (R00760, EC 2.7.1.1). Catalysed by hexokinase: 135101160.
UDP-glucose <=> alpha,alpha'-Trehalose 6-phosphate. UDP-glucose + alpha-D-Glucose 6-phosphate <=> UDP + alpha,alpha'-Trehalose 6-phosphate (R02737, EC 2.4.1.15). Catalysed by trehalose 6-phosphate synthase/phosphatase: Tps1 (135091600).
alpha,alpha'-Trehalose 6-phosphate <=> alpha,alpha-Trehalose. alpha,alpha'-Trehalose 6-phosphate + H2O <=> alpha,alpha-Trehalose + Orthophosphate (R02778, EC 3.1.3.12). Catalysed by trehalose 6-phosphate synthase/phosphatase: Tps1.
(S)-3-Methyl-2-oxopentanoic acid + Enzyme N6-(lipoyl)lysine <=> [Dihydrolipoyllysine-residue (2-methylpropanoyl)transferase] S-(2-methylbutanoyl)dihydrolipoyllysine + CO2 (R04225, EC 1.2.4.4). Catalysed by 2-oxoisovalerate dehydrogenase E1 component subunit alpha: BckdhA (135114017).
Episterol + 2 Ferrocytochrome b5 + Oxygen + 2 H+ <=> 5,7,24(28)-Ergostatrienol + 2 Ferricytochrome b5 + 2 H2O (R07505). Catalysed by Delta7-sterol 5-desaturase: 135116457.
Enzyme N6-(dihydrolipoyl)lysine + NAD+ <=> Enzyme N6-(lipoyl)lysine + NADH + H+ (R07618, EC 1.8.1.4). Catalysed by dihydrolipoyl dehydrogenase: 135107410.

[Other genes on the map]
135109297: Golgi-resident PAP phosphatase [K15759; EC 3.1.3.7]

[Modules complete in this genome]
C10-C20 isoprenoid biosynthesis, non-plant eukaryotes (M00367)
Heme biosynthesis, animals and fungi, glycine => heme (M00868)
